Lysine biosynthesis - Candidatus Carsonella ruddii PC
KEGG pathway crv00300
Organism: Candidatus Carsonella ruddii PC (Prokaryotes > Bacteria > other Gammaproteobacteria > Carsonella)
Genes are placed on KEGG's reference pathway by orthology. The organism may not use every step.
Class: Metabolism > Amino acid metabolism

Lysine biosynthesis, succinyl-DAP pathway, aspartate => lysine (module M00016, partly present):
1) L-Aspartate => 4-Phospho-L-aspartate. ATP + L-Aspartate <=> ADP + 4-Phospho-L-aspartate (R00480, EC 2.7.2.4). Catalysed by aspartate kinase: lysC (A357_0133).
2) 4-Phospho-L-aspartate => L-Aspartate 4-semialdehyde. L-Aspartate 4-semialdehyde + Orthophosphate + NADP+ <=> 4-Phospho-L-aspartate + NADPH + H+ (R02291, EC 1.2.1.11). Catalysed by aspartate-semialdehyde dehydrogenase: asd (A357_0100).
3) L-Aspartate 4-semialdehyde => (2S,4S)-4-Hydroxy-2,3,4,5-tetrahydrodipicolinate. L-Aspartate 4-semialdehyde + Pyruvate <=> (2S,4S)-4-Hydroxy-2,3,4,5-tetrahydrodipicolinate + H2O (R10147, EC 4.3.3.7). Catalysed by 4-hydroxy-tetrahydrodipicolinate synthase: dapA (A357_0127).
4) (2S,4S)-4-Hydroxy-2,3,4,5-tetrahydrodipicolinate => 2,3,4,5-Tetrahydrodipicolinate. 2,3,4,5-Tetrahydrodipicolinate + NAD+ + H2O <=> (2S,4S)-4-Hydroxy-2,3,4,5-tetrahydrodipicolinate + NADH + H+ (R04198, EC 1.17.1.8). Catalysed by 4-hydroxy-tetrahydrodipicolinate reductase: dapB (A357_076). Alternatively: 2,3,4,5-Tetrahydrodipicolinate + NADP+ + H2O <=> (2S,4S)-4-Hydroxy-2,3,4,5-tetrahydrodipicolinate + NADPH + H+ (R04199, EC 1.17.1.8). Catalysed by 4-hydroxy-tetrahydrodipicolinate reductase: dapB.
5) 2,3,4,5-Tetrahydrodipicolinate => N-Succinyl-2-L-amino-6-oxoheptanedioate. Succinyl-CoA + 2,3,4,5-Tetrahydrodipicolinate + H2O <=> CoA + N-Succinyl-2-L-amino-6-oxoheptanedioate (R04365, EC 2.3.1.117). Catalysed by 2,3,4,5-tetrahydropyridine-2,6-dicarboxylate N-succinyltransferase: dapD (A357_019).
6) N-Succinyl-2-L-amino-6-oxoheptanedioate <=> N-Succinyl-LL-2,6-diaminoheptanedioate. Reaction R04475. No gene is listed for this step.
7) N-Succinyl-LL-2,6-diaminoheptanedioate => LL-2,6-Diaminoheptanedioate. N-Succinyl-LL-2,6-diaminoheptanedioate + H2O <=> Succinate + LL-2,6-Diaminoheptanedioate (R02734, EC 3.5.1.18). Catalysed by succinyl-diaminopimelate desuccinylase: dapE (A357_018).
8) LL-2,6-Diaminoheptanedioate <=> meso-2,6-Diaminoheptanedioate (R02735, EC 5.1.1.7). Catalysed by diaminopimelate epimerase: dapF (A357_0209).
9) meso-2,6-Diaminoheptanedioate => L-Lysine. meso-2,6-Diaminoheptanedioate <=> L-Lysine + CO2 (R00451, EC 4.1.1.20). Catalysed by diaminopimelate decarboxylase: lysA (A357_0208).

Further reactions:
L-Homoserine <=> L-Aspartate 4-semialdehyde. L-Homoserine + NAD+ <=> L-Aspartate 4-semialdehyde + NADH + H+ (R01773, EC 1.1.1.3). Catalysed by homoserine dehydrogenase: thrA (A357_0148).
L-Homoserine <=> L-Aspartate 4-semialdehyde. L-Homoserine + NADP+ <=> L-Aspartate 4-semialdehyde + NADPH + H+ (R01775, EC 1.1.1.3). Catalysed by homoserine dehydrogenase: thrA.
